Gut microbiome atlas model msp_0475: Alanine, aspartate and glutamate metabolism
Organism: Prevotella sp. CAG:891 (metagenomic species pangenome msp_0475)
12 reactions.
The model file names no subsystems; reactions are grouped by the subsystem or pathway that their identifiers have in BiGG, VMH, KEGG or MetaCyc, so a group may be only a fragment of its pathway.

1. L-Glutamate:NADP+ oxidoreductase (deaminating), EC 1.4.1.3, 1.4.1.4
   NADPH + NH3 + 2-Oxoglutarate + H+ => H2O + NADP + L-Glutamate  (cytosol)

2. L-Glutamate:ammonia ligase (ADP-forming), EC 6.3.1.2
   ATP + NH3 + L-Glutamate => ADP + Phosphate + L-Glutamine + H+  (cytosol)

3. L-Glutamate:NADP+ oxidoreductase (transaminating), EC 1.4.1.13
   NADPH + 2-Oxoglutarate + L-Glutamine + H+ => NADP + 2 L-Glutamate  (cytosol)

4. L-Aspartate:2-oxoglutarate aminotransferase, EC 2.6.1.1
   2-Oxoglutarate + L-Aspartate <=> L-Glutamate + Oxaloacetate  (cytosol)

5. 4-Aminobutanoate:2-oxoglutarate aminotransferase, EC 2.6.1.19
   2-Oxoglutarate + GABA <=> L-Glutamate + 4-Oxobutanoate  (cytosol)

6. L-Glutamine amidohydrolase, EC 3.5.1.2, 3.5.1.38, 6.3.5.5
   H2O + L-Glutamine => NH3 + L-Glutamate  (cytosol)

7. L-aspartate:L-glutamine amido-ligase (AMP-forming), EC 6.3.5.4
   H2O + ATP + L-Aspartate + L-Glutamine => PPi + AMP + L-Glutamate + L-Asparagine  (cytosol)

8. L-Asparagine amidohydrolase, EC 3.5.1.1, 3.5.1.38
   H2O + L-Asparagine => NH3 + L-Aspartate  (cytosol)

9. L-Aspartic acid:oxygen oxidoreductase (deaminating), EC 1.4.3.2, 1.4.3.16
   H2O + O2 + L-Aspartate => NH3 + H2O2 + Oxaloacetate  (cytosol)

10. L-Aspartate:ammonia ligase (AMP-forming), EC 6.3.1.1
   ATP + NH3 + L-Aspartate => PPi + AMP + L-Asparagine  (cytosol)

11. L-Aspartate ammonia-lyase, EC 3.5.1.38, 4.3.1.1
   L-Aspartate => NH3 + Fumarate  (cytosol)

12. L-Alanine:NAD+ oxidoreductase (deaminating), EC 1.4.1.1
   NADH + NH3 + Pyruvate + H+ => H2O + NAD + L-Alanine  (cytosol)